Organism: Saccharomyces cerevisiae S288C
Source: YMDB

Proteins
Probable 1-acyl-sn-glycerol-3-phosphate acyltransferase (SLC1, YDL052C, P33333); Glycerol-3-phosphate O-acyltransferase 1 (GPT1, YBL011W, P32784); Glycerol-3-phosphate O-acyltransferase 2 (GPT2, YKR067W, P36148); Lysophospholipid acyltransferase (ALE1, YOR175C, Q08548); CDP-diacylglycerol--glycerol-3-phosphate 3-phosphatidyltransferase (PGS1, YCL004W, P25578); Phosphatidate cytidylyltransferase (CDS1, YBR029C, P38221); Cardiolipin synthase (CRD1, YDL142C, Q07560); Lipase 5 (TGL5, YOR081C, Q12043); Lipase 4 (TGL4, YKR089C, P36165); Phosphatidylglycerophosphatase GEP4, mitochondrial (GEP4, YHR100C, P38812); Taz1p (N1NWI7); Cld1p (N1P9W4); Mitochondrial distribution and morphology protein 35 (MDM35, YKL053C-A, O60200); Mitochondrial distribution and morphology protein 10 (MDM10, YAL010C, P18409); Maintenance of mitochondrial morphology protein 1 (MMM1, YLL006W, P41800); Mitochondrial distribution and morphology protein 34 (MDM34, YGL219C, P53083); Phosphatidate cytidylyltransferase, mitochondrial (TAM41, YGR046W, P53230); Protein UPS1, mitochondrial (UPS1, YLR193C, Q05776); Lysophosphatidic acid:oleoyl-CoA acyltransferase 1 (LOA1, YPR139C, Q06508); Mitochondrial distribution and morphology protein 12 (MDM12, YOL009C, Q92328)

Metabolites
Coenzyme A; Glycerol 3-phosphate; Pyrophosphate; LPA(16:0/0:0); Cytidine triphosphate; Palmityl-CoA; Dihydroxyacetone phosphate; Cytidine monophosphate; NADPH; NADP; hexadec-2-enoyl-CoA; palmitoyl-CoA; hydron; water; phosphate; PA(16:0/16:1(9Z)); CL(12:0/15:0/20:0/23:1(9Z)); 1-MLCL(0:0/12:0/15:0/20:0); 2-MLCL(12:0/15:0/20:0/0:0); CDP-DG(12:0/15:0); CDP-DG(20:0/23:1(9Z)); PA(12:0/15:0); PGP(16:0/16:0); PG(16:0/16:0); Glycerone phosphate

Reactions of these enzymes among the pathway's metabolites
1. PA(12:0/15:0) + Hydrogen Ion + Cytidine triphosphate => Pyrophosphate + CDP-DG(12:0/15:0); enzyme: Phosphatidate cytidylyltransferase (CDS1), Phosphatidate cytidylyltransferase, mitochondrial (TAM41)
2. CDP-DG(12:0/15:0) + Glycerol 3-phosphate => PGP(16:0/16:0) + Hydrogen Ion + Cytidine monophosphate; enzyme: CDP-diacylglycerol--glycerol-3-phosphate 3-phosphatidyltransferase (PGS1)
3. PGP(16:0/16:0) + water => phosphate + PG(16:0/16:0); enzyme: Phosphatidylglycerophosphatase GEP4, mitochondrial (GEP4)
4. PG(16:0/16:0) + CDP-DG(20:0/23:1(9Z)) => Cytidine monophosphate + Hydrogen Ion + CL(12:0/15:0/20:0/23:1(9Z)); enzyme: Cardiolipin synthase (CRD1)
5. CL(12:0/15:0/20:0/23:1(9Z)) => 1-MLCL(0:0/12:0/15:0/20:0); enzyme: Cld1p (N1P9W4)
6. 2-MLCL(12:0/15:0/20:0/0:0) => CL(12:0/15:0/20:0/23:1(9Z)); enzyme: Taz1p (N1NWI7)

Pathway: Cardiolipin Biosynthesis CL(12:0/15:0/20:0/23:1(9Z)) (PW006912)